One subsystem of AGORA2 Actinobacillus pleuropneumoniae serovar 6 str Femo, a genome-scale metabolic model of Actinobacillus pleuropneumoniae serovar 6 str Femo, version 2.01: 9 reactions and 14 genes.

1. 2-dehydro-3-deoxy-6-phosphogalactonate aldolase, EC 4.1.2.21
   2-Dehydro-3-deoxy-D-galactonate 6-phosphate <=> Glyceraldehyde 3-phosphate + Pyruvate  (cytosol)
   Genes: DRF63_RS05745 [WP_005597863.1] or APP6_RS05695 or folB [WP_005598448.1]

2. 3-Ketolactose galactohydrolase
   3-Ketolactose + Water <=> 3-Keto-beta-D-galactose + beta D-glucose  (cytosol)
   Genes: APP6_RS08315 or WP_005608213.1

3. b-galactosidase, EC 3.2.1.23
   Water + Lactose => D-Galactose + D-glucose  (cytosol)
   Genes: (WP_005608213.1 or APP6_RS08315) or (APP6_RS08315 or WP_005608213.1)

4. Galactokinase, EC 2.7.1.6
   ATP + D-Galactose => ADP + D-galactopyranose 1-phosphate + proton  (cytosol)
   Genes: APP6_RS08325 or WP_005608209.1

5. Galactose-1-Phosphate Uridylyltransferase, EC 2.7.7.10, 2.7.7.64
   D-galactopyranose 1-phosphate + proton + UTP <=> Diphosphate + UDP-D-galactose(2-)  (cytosol)
   Genes: APP6_RS08330 or WP_005608207.1

6. UDPglucose 4-Epimerase, EC 5.1.3.2
   UDPglucose <=> UDP-D-galactose(2-)  (cytosol)
   Genes: APP6_RS05950 or WP_005620406.1

7. UDPglucose-Hexose-1-Phosphate Uridylyltransferase, EC 2.7.7.12
   D-galactopyranose 1-phosphate + UDPglucose <=> D-Glucose 1-phosphate + UDP-D-galactose(2-)  (cytosol)

8. UTP-Glucose-1-Phosphate Uridylyltransferase, EC 2.7.7.9
   D-Glucose 1-phosphate + proton + UTP <=> Diphosphate + UDPglucose  (cytosol)
   Genes: WP_005600805.1 or APP6_RS00850

9. 1,4-Lactone hydroxyacylhydrolase
   1,4-Lactone + Water <=> 4-Hydroxyacid + proton  (cytosol)
   Genes: WP_005606699.1

Subsystem: Galactose metabolism